One subsystem of bin_067 (David-Lee86/min-com-choc), a genome-scale metabolic model of an organism or community that the file does not name: 5 reactions and 3 genes.

1. ATP:thymidine 5'-phosphotransferase
   thymidine + ATP -> H+ + dTMP + ADP  (cytosol)
   Genes: bin_067_contig4_516979_517551_-

2. ATP:deoxycitidine 5'-phosphotransferase
   2'-deoxycytidine + a nucleoside triphosphate -> dCMP + a nucleoside diphosphate + H+  (cytosol)

3. Deoxycytidine aminohydrolase
   H+ + H2O + 2'-deoxycytidine -> 2'-deoxyuridine + ammonium  (cytosol)

4. ATP:deoxyuridine 5'-phosphotransferase
   2'-deoxyuridine + ATP -> H+ + dUMP + ADP  (cytosol)
   Genes: bin_067_contig4_516979_517551_-

5. 5,10-Methylenetetrahydrofolate:dUMP C-methyltransferase
   a 5,10-methylenetetrahydrofolate + dUMP -> dTMP + a 7,8-dihydrofolate  (cytosol)
   Genes: (bin_067_contig4_340640_341056_+) or (bin_067_contig4_340288_340671_+)

Subsystem: pyrimidine deoxyribonucleosides salvage